Drug metabolism - other enzymes in Helicobacter pylori NCTC 11637 = CCUG 17874 = ATCC 43504 = JCM 12093
Subsystem of 102618.7 (emmamglass/Bacterial_Pathogens_GENRE_Database), a genome-scale metabolic model of Helicobacter pylori NCTC 11637 = CCUG 17874 = ATCC 43504 = JCM 12093. It holds 4 reactions and 4 genes.
The model file names no subsystems; reactions are grouped by the subsystem or pathway that their identifiers have in BiGG, VMH, KEGG or MetaCyc, so a group may be only a fragment of its pathway.
Gene identifiers with a prefix, such as hhe:HH_1352, appear to be sequence matches in KEGG and can belong to other species.

reaction | equation | compartment | EC | gene rule | PMID
rxn11756_c: alpha-fluoro-beta-ureidopropionic acid amidohydrolase | 2-Fluoro-3-ureidopropionic acid + H2O + 2 H+ -> alpha-Fluoro-beta-alanine + CO2 + NH3 | cytosol | 3.5.1.6 | hhe:HH_1352 | -
rxn11768_c: 6-thioinosine 5'-monophosphate:NAD+ oxidoreductase | 6-Thioinosine 5'-monophosphate + H2O + NAD <-> 6-Thioxanthine 5'-monophosphate + NADH + H+ | cytosol | 1.1.1.205 | hpp:HPP12_0836 | -
rxn11772_c: 6-Thioxanthine 5'-Monophosphate:L-Glutamine Amido-Ligase (Amp-Forming) | 6-Thioxanthine 5'-monophosphate + H2O + ATP + L-Glutamine <-> 6-Thioguanosine monophosphate + PPi + AMP + L-Glutamate + 3 H+ | cytosol | 6.3.5.2 | hen:HPSNT_05175 | -
rxn11749_c: 5'-deoxy-5-fluorocytidine aminohydrolase | 5'-Deoxy-5-fluorocytidine + H2O + H+ <-> Doxifluridine + NH3 | cytosol | 3.5.4.5 | dau:Daud_2046 | -

Genes: hhe:HH_1352, hen:HPSNT_05175, hpp:HPP12_0836, dau:Daud_2046